A KEGG organism pathway
Organism: Cylindrospermum stagnale (Prokaryotes > Bacteria > Cyanobacteriota > Cylindrospermum)
The steps and any description are KEGG's general ones. This genome's genes are matched to them by orthology.

Reaction sequence 1
1) Nitrate => Nitrite. Nitrite + H2O + 2 Oxidized ferredoxin <=> Nitrate + 2 Reduced ferredoxin (R00791, EC 1.7.7.2). Catalysed by ferredoxin-nitrate reductase: Cylst_3619.
2) Nitrite => Ammonia. Ammonia + 2 H2O + 6 Oxidized ferredoxin <=> Nitrite + 6 Reduced ferredoxin + 6 H+ (R00790, EC 1.7.7.1). Catalysed by ferredoxin-nitrite reductase: Cylst_3297, Cylst_3622.

Further reactions
Nitrogen => Ammonia. 16 ATP + Nitrogen + 8 Reduced ferredoxin + 8 H+ + 16 H2O <=> 16 Orthophosphate + 16 ADP + 8 Oxidized ferredoxin + 2 Ammonia + Hydrogen (R05185, EC 1.18.6.1). Catalysed by nitrogenase iron protein NifH: Cylst_0028, Cylst_0568, Cylst_5408; nitrogenase molybdenum-iron protein beta chain: Cylst_5433.

Name of this pathway: Nitrogen cycle - Cylindrospermum stagnale
KEGG pathway csg01310
Class: Pathway map

Modules complete in this genome
Assimilatory nitrate reduction, nitrate => ammonia (M00531)
